One subsystem of 1496.32061.PATRIC.KEGGprot.bhi (csbl/cdifficile_diet_interactions), a genome-scale metabolic model of an organism or community that the file does not name: 8 reactions and 17 genes.
The model file names no subsystems; reactions are grouped by the subsystem or pathway that their identifiers have in BiGG, VMH, KEGG or MetaCyc, so a group may be only a fragment of its pathway.
The model names genes by KEGG entries, such as toc:Toce_0214. These are probably homologs, not this organism's own genes.

reaction | equation | compartment | EC | gene rule | PMID
primary_alcohol:NAD+ oxidoreductase | 1-Alcohol + NAD <-> NADH + H+ + RCHO | cytosol | 1.1.1.1, 1.1.1.71 | toc:Toce_0214 or pdc:CDIF630_03291 or cdc:CD196_0353 or pfu:PF0075 or cdc:CD196_2753 | -
Aldehyde:NAD+ oxidoreductase | H2O + NAD + RCHO <-> Fatty acid + NADH + 2 H+ | cytosol | 1.2.1.3, 1.2.1.5 | cdc:CD196_2070 | -
Acetyl-Coa C-Acyltransferase, Putative / 3-Ketoacyl-Coa Thiolase, Putative | 2 Acetyl-CoA <-> Acetoacetyl-CoA + CoA | cytosol | 2.3.1.9 | cdc:CD196_2517 or cdc:CD196_2758 or cdf:CD630_10590 | -
Butanoyl-CoA:oxygen 2-oxidoreductase | FAD + Butyryl-CoA <-> Crotonyl-CoA + FADH2 | cytosol | 1.3.3.6, 1.3.8.1, 1.3.99.- | acac:EYQ97_00785 or cdc:CD196_0931 or ctc:CTC_01387 or fnu:FN1424 or psyt:DSAG12_01122 or nth:Nther_1881 | -
Probable Enoyl-Coa Hydratase/Isomerase | Crotonyl-CoA + H2O <-> (S)-3-Hydroxybutyryl-CoA | cytosol | 4.2.1.-, 4.2.1.17, 4.2.1.55 | cdc:CD196_0934 or pdc:CDIF630_00919 | -
Lauroyl-CoA:(acceptor) 2,3-oxidoreductase | (2E)-Dodecenoyl-CoA + FADH2 -> Lauroyl-CoA + FAD | cytosol | 1.3.3.6, 1.3.99.-, 1.3.99.13 | psyt:DSAG12_01122 | -
Octanoyl-CoA:oxygen 2-oxidoreductase | (2E)-Octenoyl-CoA + FADH2 -> Octanoyl-CoA + FAD | cytosol | 1.3.3.6, 1.3.99.-, 1.3.99.13 | psyt:DSAG12_01122 | -
Decanoyl-CoA:(acceptor) 2,3-oxidoreductase | (2E)-Decenoyl-CoA + FADH2 -> Decanoyl-CoA + FAD | cytosol | 1.3.3.6, 1.3.99.-, 1.3.99.13 | psyt:DSAG12_01122 | -

Subsystem: Fatty Acid Degradation